One subsystem of KBase model GCF_002234495.1, a genome-scale metabolic model of Arenibacter algicola: 4 reactions and 4 genes.
The model file names no subsystems; reactions are grouped by the subsystem or pathway that their identifiers have in BiGG, VMH, KEGG or MetaCyc, so a group may be only a fragment of its pathway.

- S-Adenosyl-L-methionine + S + Dethiobiotin → L-Methionine + H+ + BIOT + 5'-Deoxyadenosine in the cytosol. Biotin synthase (EC 2.8.1.6), encoded by AREALGSMS7_RS04530.
- ATP + L-Tyrosine + L-Cysteine + 1-deoxy-D-xylulose5-phosphate → H2O + CO2 + PPi + AMP + L-Alanine + 2 H+ + 4-Methyl-5--2-phosphoethyl-thiazole + 4-Hydroxy-benzylalcohol in the cytosol. thiazole phosphate synthesis, encoded by AREALGSMS7_RS01880 and AREALGSMS7_RS21185 and AREALGSMS7_RS23845.
- S-Adenosyl-L-methionine + 2-Demethylmenaquinone 8 → S-Adenosyl-homocysteine + H+ + Menaquinone 8 in the cytosol. S-adenosylmethione:2-demethylmenaquinone methyltransferase, no gene assigned.
- H2O + NAD + AIR → NADH + 2 Formate + 4 H+ + 4-Amino-5-phosphomethyl-2-methylpyrimidine in the cytosol. 4-amino-2-methyl-5-phosphomethylpyrimidine synthetase, no gene assigned.

Subsystem: Cofactor and Prosthetic Group Biosynthesis